One subsystem of AGORA2 Staphylococcus aureus HI010, a genome-scale metabolic model of Staphylococcus aureus HI010, version 2.01: 3 reactions and 8 genes.

reaction | equation | compartment | EC | gene rule | PMID
Superoxide Dismutase | 2 H+ + 2 superoxide → Hydrogen peroxide + O2 | cytosol | 1.15.1.1 | (SUU_RS15100 or SUU_RS08090) or (SUU_RS08090 or SUU_RS15100) | -
hydrogen peroxide reductase (thioredoxin) | Hydrogen peroxide + Reduced thioredoxin → 2 H2O + Oxidized thioredoxin | cytosol | 1.11.1.7 | SUU_RS12755 or SUU_RS11480 or SUU_RS06570 or SUU_RS11510 or SUU_RS17100 | -
Hydrogen-Peroxide:Hydrogen-Peroxide Oxidoreductase Ec:1.11.1.6 | 2 Hydrogen peroxide → 2 H2O + O2 | cytosol | 1.11.1.6 | SUU_RS13735 | -

Genes: SUU_RS15100, SUU_RS08090, SUU_RS12755, SUU_RS11480, SUU_RS06570, SUU_RS11510, SUU_RS17100, SUU_RS13735

Subsystem: ROS detoxification